Organism: Campylobacter fetus subsp. fetus 82-40
Category: Metabolite Pathway / Metabolic
Propagated by homology from SMP0653495

Description:
The metabolism of 1-Acyl-sn-glycero-3-phosphoethanolamine compounds represents a tightly coordinated sequence of biosynthetic and degradative processes that connect lipid metabolism with central carbon pathways such as glycolysis. The pathway typically begins with the formation of glycerol 3-phosphate, generated through the NADPH-dependent reduction of dihydroxyacetone phosphate (DHAP) by glycerol-3-phosphate dehydrogenase, linking the lipid pathway to glycolytic intermediates. This glycerol 3-phosphate then serves as a foundational scaffold for phospholipid biosynthesis. In the first acylation step, glycerol-3-phosphate acyltransferase transfers an acyl group from a corresponding acyl-CoA (such as lauroyl-, myristoyl-, or palmitoyl-CoA) to the sn-1 position, producing a lysophosphatidic acid (LysoPA) species. A second acyl chain, typically unsaturated, is added at the sn-2 position by 1-acylglycerol-3-phosphate O-acyltransferase, forming a fully acylated phosphatidic acid (PA). This PA is then activated by CDP-diglyceride synthetase using cytidine triphosphate (CTP) to yield CDP-diacylglycerol (CDP-DG), a key intermediate in the biosynthesis of phospholipids. Through the action of phosphatidylserine synthase, L-serine is incorporated to form phosphatidylserine (PS), which is subsequently decarboxylated by phosphatidylserine decarboxylase to produce phosphatidylethanolamine (PE). This PE can then undergo N-acylation of its ethanolamine headgroup, catalyzed by phospholipase A1, which transfers an additional acyl group (often saturated) from an acyl-CoA to form 1-Acyl-sn-glycero-3-phosphoethanolamine (N-acyl-PE). At this point, the N-acyl-PE molecule may function as a membrane-associated signaling or structural lipid. However, it can also be routed back into central metabolism. Glycerophosphoryl diester phosphodiesterase hydrolyzes the compound to yield 1-acyl-sn-glycerol 3-phosphate, ethanolamine, and a proton. The liberated ethanolamine is further catabolized by ethanolamine ammonia-lyase, which converts it into acetaldehyde and ammonia. Acetaldehyde is then oxidized by acetaldehyde dehydrogenase in the presence of NAD⁺ and Coenzyme A to form acetyl-CoA, a core metabolic intermediate that feeds directly into the TCA cycle or glycolysis via the acetyl-CoA.

Pathway: 1-Acyl-sn-glycero-3-phosphoglycerol (N-C14:0) metabolism (SMP0679243)